One subsystem of The Consensus Genome-Scale Metabolic Model of Yeast (hongzhonglu/digital_cell_course), a genome-scale metabolic model of Saccharomyces cerevisiae S288C: 15 reactions and 18 genes.

1. acetyl-CoA synthetase, EC 6.2.1.1
   acetate + ATP + CoA => acetyl-CoA + AMP + diphosphate  (cytoplasm)
   Genes: ACS1 or ACS2
   Evidence: PMID 8910545
   KEGG R00235; MetaNetX MNXR95413

2. acetyl-CoA synthetase nuclear, EC 6.2.1.1
   acetate + ATP + CoA => acetyl-CoA + AMP + diphosphate  (nucleus)
   Genes: ACS2
   Evidence: PMID 16857587
   KEGG R00235; MetaNetX MNXR95413

3. homocitrate synthase, EC 2.3.3.14
   2-oxoglutarate + acetyl-CoA + H2O => CoA + H+ + homocitrate  (nucleus)
   Genes: LYS21 or LYS20
   KEGG R00271; MetaNetX MNXR141692
   Note: MetaNetX ID curated (PR #220)

4. aldehyde dehydrogenase (acetylaldehyde, NADP), EC 1.2.1.5
   acetaldehyde + H2O + NADP(+) => acetate + 2 H+ + NADPH  (mitochondrion)
   Genes: ALD5 or ALD4
   Evidence: PMID 15256563
   KEGG R00711; MetaNetX MNXR95750

5. acetyl-CoA synthetase, EC 6.2.1.1
   acetate + ATP + CoA => acetyl-CoA + AMP + diphosphate  (mitochondrion)
   Genes: ACS1
   KEGG R00235; MetaNetX MNXR95413

6. homocitrate synthase, EC 2.3.3.14
   2-oxoglutarate + acetyl-CoA + H2O => CoA + H+ + homocitrate  (mitochondrion)
   Genes: LYS21 or LYS20
   KEGG R00271; MetaNetX MNXR141692
   Note: MetaNetX ID curated (PR #220)

7. L-lactaldehyde:NADP+ 1-oxidoreductase, EC 1.1.1.-, 1.1.1.21, 1.1.1.265, 1.1.1.283
   H+ + methylglyoxal + NADPH => (S)-lactaldehyde + NADP(+)  (cytoplasm)
   Genes: GRE3 or GRE2
   Evidence: PMID 12722185
   KEGG R02260; MetaNetX MNXR101010

8. lactaldehyde dehydrogenase
   (S)-lactaldehyde + H2O + NAD => (S)-lactate + 2 H+ + NADH  (cytoplasm)
   Genes: GRE2
   Evidence: PMID 3908097
   KEGG R01446; MetaNetX MNXR101018

9. malic enzyme (NAD), EC 1.1.1.38
   (S)-malate + NAD => CO2 + NADH + pyruvate  (mitochondrion)
   Genes: MAE1
   Evidence: PMID 9603875, 15491864, 22851014
   KEGG R00214; MetaNetX MNXR101446

10. malic enzyme (NADP), EC 1.1.1.38
   (S)-malate + NADP(+) => CO2 + NADPH + pyruvate  (mitochondrion)
   Genes: MAE1
   Evidence: PMID 9603875, 15491864, 22851014
   KEGG R00214; MetaNetX MNXR101446

11. (R)-lactate:ferricytochrome-c 2-oxidoreductase, EC 1.1.2.4, 1.1.99.-
   (R)-lactate [cytoplasm] + 2 ferricytochrome c [mitochondrion] => 2 ferrocytochrome c [mitochondrion] + pyruvate [cytoplasm]
   Genes: (DLD1 and CYC7) or (DLD1 and CYC1) or (CYC7 and DLD3) or (DLD3 and CYC1)
   KEGG R00197; MetaNetX MNXR138960
   Note: MetaNetX ID curated (PR #220)

12. pyruvate carboxylase, EC 6.4.1.1
   ATP + bicarbonate + pyruvate => ADP + H+ + oxaloacetate + phosphate  (cytoplasm)
   Genes: PYC2 or PYC1
   KEGG R00344; MetaNetX MNXR102391

13. oxaloacetate carboxy-lyase (pyruvate-forming), EC 4.1.3.17, 4.1.1.3
   H+ + oxaloacetate => CO2 + pyruvate  (cytoplasm)
   Genes: YER010C
   KEGG R00217; MetaNetX MNXR102097
   Note: added after new annotation (PR #142)

14. hydroxyacylglutathione hydrolase, EC 3.1.2.6
   (R)-S-lactoylglutathione + H2O => (R)-lactate + glutathione + H+  (cytoplasm)
   Genes: GLO2
   KEGG R01736; MetaNetX MNXR100353

15. lactoylglutathione lyase, EC 4.4.1.5
   glutathione + methylglyoxal => (R)-S-lactoylglutathione  (cytoplasm)
   Genes: GLO1
   KEGG R02530; MetaNetX MNXR100355

Subsystem: Pyruvate metabolism